One subsystem of EMBL GEMs Anaerovorax odorimutans DSM 5092, a genome-scale metabolic model of Anaerovorax odorimutans DSM 5092: 3 reactions and 3 genes.
The model file names no subsystems; reactions are grouped by the subsystem or pathway that their identifiers have in BiGG, VMH, KEGG or MetaCyc, so a group may be only a fragment of its pathway.

- DCMP + H+ + H2O ⇌ DUMP + Ammonium in the cytosol. DCMP deaminase (EC 3.5.4.12), encoded by WP_037373328.1.
- Cytosine + Alpha-D-Ribose 1-phosphate → Cytidine + Phosphate in the cytosol. Pyrimidine-nucleoside phosphorylase (cytosine) (EC 2.4.2.2), encoded by WP_027399396.1.
- ITP + Uridine → H+ + IDP + UMP in the cytosol. Uridine kinase (ITP:Uridine) (EC 2.7.1.48), encoded by WP_051280574.1.

Genes: WP_037373328.1, WP_027399396.1, WP_051280574.1

Subsystem: Pyrimidine metabolism